nies144 (asaldivar93/haematococcus_lacustris): G_Cysteine metabolism
Organism: an organism or community that the file does not name
4 reactions and 6 genes.

1. cysteine synthase (CYSS), EC 2.5.1.47, 2.5.1.65
   O-Acetyl-L-serine + Hydrogen sulfide -> Acetate + L-Cysteine  (chloroplast)
   Genes: GFH16927.1 or GFH05936.1 or GFH22408.1 or GFH16927.1 or GFH22408.1 or GFH16927.1 or GFH22408.1 or GFH16927.1 or GFH22408.1

2. cysteine dioxygenase (CYSDO), EC 1.13.11.20
   L-Cysteine + O2 -> 3-Sulfino-L-alanine + H+  (chloroplast)
   Genes: GFH12487.1 or GFH28669.1

3. cysteine synthase, thioredoxin (CYSS_trdrd), EC 2.5.1.47, 2.5.1.49, 4.2.99.8
   O-Acetyl-L-serine + Reduced thioredoxin + Thiosulfate -> Acetate + L-Cysteine + H+ + HSO3 + Oxidized thioredoxin  (chloroplast)
   Genes: GFH16927.1 or GFH22408.1 or GFH16927.1 or GFH22408.1 or GFH16927.1 or GFH22408.1

4. cysteine---tRNA ligase (CYSTL)
   ATP + L-Cysteine + tRNA(Cys) -> AMP + L-Cysteinyl-tRNA(Cys) + Diphosphate  (cytoplasm)
   Genes: GFH15847.1 or GFH15847.1